Nucleotide salvage pathway in Enterococcus faecium UAA716
Subsystem of AGORA2 Enterococcus faecium UAA716, a genome-scale metabolic model of Enterococcus faecium UAA716, version 2.01. It holds 4 reactions and 5 genes.

1. Adenine Phosphoribosyltransferase (ADPT), EC 2.4.2.7, 2.4.2.8
   Adenine + 5-Phospho-alpha-D-ribose 1-diphosphate → AMP + Diphosphate  (cytosol)
   Genes: SK1_RS12360 or SK1_RS07370

2. Guanine Phosphoribosyltransferase (GUAPRT), EC 2.4.2.22, 2.4.2.7, 2.4.2.8
   Guanine + 5-Phospho-alpha-D-ribose 1-diphosphate → GMP + Diphosphate  (cytosol)
   Genes: SK1_RS08555

3. Hypoxanthine Phosphoribosyltransferase (Hypoxanthine) (HXPRT), EC 2.4.2.8
   Hypoxanthine + 5-Phospho-alpha-D-ribose 1-diphosphate → IMP + Diphosphate  (cytosol)
   Genes: SK1_RS08555

4. uracil phosphoribosyltransferase (UPPRT), EC 2.4.2.9
   5-Phospho-alpha-D-ribose 1-diphosphate + uracil → Diphosphate + UMP  (cytosol)
   Genes: (SK1_RS15440 or SK1_RS12160) and SK1_RS12160